A KEGG organism pathway
Organism: Halomonas sp. A40-4 (Prokaryotes > Bacteria > other Gammaproteobacteria > Halomonas)
Projected from a reference pathway through KEGG orthologs, so not all of it need apply to this organism.
Only part of this genome's gene assignments is listed here.

[Genes]
- flgB (IT895_00275): flagellar basal-body rod protein FlgB [K02387]
- flgC (IT895_00280): flagellar basal-body rod protein FlgC [K02388]
- IT895_00285: flagellar hook assembly protein FlgD [K02389]
- flgE (IT895_00290): flagellar hook protein FlgE [K02390]
- flgF (IT895_00295): flagellar basal-body rod protein FlgF [K02391]
- flgG (IT895_00300): flagellar basal-body rod protein FlgG [K02392]
- flgJ (IT895_00315): peptidoglycan hydrolase FlgJ [K02395]
- flgK (IT895_00320): flagellar hook-associated protein 1 [K02396]
- flgL (IT895_00325): flagellar hook-associated protein 3 FlgL [K02397]
- flgM (IT895_00265): negative regulator of flagellin synthesis FlgM [K02398]
- flhA (IT895_00495): flagellar biosynthesis protein FlhA [K02400]
- flhB (IT895_00490): flagellar biosynthesis protein FlhB [K02401]
- flhC (IT895_00435): flagellar transcriptional activator FlhC [K02402]
- flhD (IT895_00430): flagellar transcriptional activator FlhD [K02403]
- IT895_15970: flagellin FliC [K02406]
- IT895_17740: flagellin FliC [K02406]
- fliD (IT895_15975): flagellar hook-associated protein 2 [K02407]
- fliD (IT895_15980): flagellar hook-associated protein 2 [K02407]
- fliE (IT895_00395): flagellar hook-basal body complex protein FliE [K02408]
- fliF (IT895_00390): flagellar M-ring protein FliF [K02409]
- fliG (IT895_00385): flagellar motor switch protein FliG [K02410]
- fliI (IT895_00375): flagellum-specific ATP synthase [K02412; EC 7.4.2.8]
- fliJ (IT895_00370): flagellar protein FliJ [K02413]
- fliL (IT895_00360): flagellar protein FliL [K02415]
- fliM (IT895_00355): flagellar motor switch protein FliM [K02416]
- fliN (IT895_00350): flagellar motor switch protein FliN [K02417]
- fliO (IT895_00345): flagellar protein FliO/FliZ [K02418]
- fliP (IT895_00340): flagellar biosynthesis protein FliP [K02419]
- fliQ (IT895_00335): flagellar biosynthesis protein FliQ [K02420]
- fliR (IT895_00330): flagellar biosynthesis protein FliR [K02421]
- fliS (IT895_00410): flagellar secretion chaperone FliS [K02422]
- fliT (IT895_00415): flagellar protein FliT [K02423]
- IT895_00520: MotA/TolQ/ExbB proton channel family protein [K02556]
- IT895_00525: OmpA family protein [K02557]
- rpoD (IT895_14450): RNA polymerase primary sigma factor [K03086]

This pathway is Flagellar assembly - Halomonas sp. A40-4.
KEGG pathway hspe02040
Class: Cellular Processes > Cell motility
